Fructose and mannose metabolism in Streptococcus pneumoniae GA58771
Subsystem of AGORA2 Streptococcus pneumoniae GA58771, a genome-scale metabolic model of Streptococcus pneumoniae GA58771, version 2.01. It holds 7 reactions and 7 genes.

reaction | equation | compartment | EC | gene rule | PMID
D-Fructose 1-Phosphate D-Glyceraldehyde-3-Phosphate-Lyase | D-Fructose 1-phosphate <-> Dihydroxyacetone phosphate + D-Glyceraldehyde | cytosol | 4.1.2.13 | CN44_RS05980 | -
L-fuculose 1-phosphate aldolase | L-Fuculose 1-phosphate <-> Dihydroxyacetone phosphate + (S)-lactaldehyde | cytosol | 4.1.2.17 | CN44_RS13230 | -
L-fucose isomerase | L-fucose <-> L-fuculose | cytosol | 5.3.1.25 | CN44_RS13190 | -
L-fuculokinase | ATP + L-fuculose -> ADP + L-Fuculose 1-phosphate + H+ | cytosol | 2.7.1.51 | CN44_RS13235 | -
Hexokinase (D-Fructose:ATP) | ATP + D-Fructose -> ADP + D-Fructose 6-phosphate + H+ | cytosol | 2.7.1.1, 2.7.1.4 | CN44_RS10175 | -
Mannose-6-Phosphate Isomerase | D-Mannose 6-phosphate <-> D-Fructose 6-phosphate | cytosol | 5.3.1.8 | CN44_RS06535 | -
Alpha-galactosidase (EC 3.2.1.22) | H2O + mannotriose (beta-1,4) <-> D-Galactose + Melibiose | cytosol | 3.2.1.22 | CN44_RS11605 | -

Genes: CN44_RS05980, CN44_RS13190, CN44_RS13235, CN44_RS13230, CN44_RS10175, CN44_RS06535, CN44_RS11605